Ubiquinone and other terpenoid-quinone biosynthesis in an organism or community that the file does not name
Subsystem of 2014_05_09_dde_model (marichards/methanococcus), a genome-scale metabolic model of an organism or community that the file does not name. It holds 15 reactions and 8 genes.
The model file names no subsystems; reactions are grouped by the subsystem or pathway that their identifiers have in BiGG, VMH, KEGG or MetaCyc, so a group may be only a fragment of its pathway.

reaction | equation | compartment | EC | gene rule | PMID
rxn00527_c0: L-Tyrosine:2-oxoglutarate aminotransferase | 2-Oxoglutarate + L-Tyrosine ⇌ L-Glutamate + p-hydroxyphenylpyruvate | cytosol | 2.6.1.1, 2.6.1.5, 2.6.1.57 | mmp1072 or (mmp1216 and mmp1527) | -
rxn00966_c0: chorismate pyruvate-lyase (4-hydroxybenzoate-forming) | Chorismate → Pyruvate + 4-Hydroxybenzoate | cytosol | 4.1.3.40 | mmp0543 | -
rxn03893_c0: Hydroxybenzoate octaprenyltransferase | 4-Hydroxybenzoate + Farnesylfarnesylgeraniol → PPi + 3-Octaprenyl-4-hydroxybenzoate | cytosol | 2.5.1.-, 2.5.1.39 | - | -
rxn03393_c0: Octaprenyl-hydroxybenzoate decarboxylase | H + 3-Octaprenyl-4-hydroxybenzoate → CO2 + 2-Octaprenylphenol | cytosol | 4.1.1.- | mmp1288 and mmp1552 | -
rxn02832_c0: O-succinylbenzoate-CoA synthase | H2O + Succinylbenzoate ⇌ SHCHC | cytosol | 4.2.1.113 | - | -
rxn03397_c0 | S-Adenosyl-L-methionine + 2-Octaprenyl-6-methoxy-1_4-benzoquinone → H + S-Adenosyl-homocysteine + 2-Octaprenyl-3-methyl-6-methoxy-1_4-benzoquinone | cytosol | 2.1.1.201 | mmp0497 | -
rxn04139_c0: 2-Octaprenyl-3-methyl-6-methoxy-1,4-benzoquinone ,NADPH2:oxygen | NADPH + O2 + 2-Octaprenyl-3-methyl-6-methoxy-1_4-benzoquinone → H2O + NADP + 2-Octaprenyl-3-methyl-5-hydroxy-6-methoxy-1_4-benzoquinone | cytosol | 1.14.13.- | mmp0388 | -
rxn11946_c0: 3-demethylubiquinone-9 3-o-methyltransferase | S-Adenosyl-L-methionine + 2-Octaprenyl-3-methyl-5-hydroxy-6-methoxy-1_4-benzoquinone → S-Adenosyl-homocysteine + Ubiquinone-8 | cytosol | 2.1.1.64 | - | -
rxn03395_c0: 2-octaprenyl-6-hydroxyphenol methylase | S-Adenosyl-L-methionine + 2-Octaprenyl-6-hydroxyphenol → H + S-Adenosyl-homocysteine + 2-Octaprenyl-6-methoxyphenol | cytosol | 2.1.1.222 | - | -
rxn02831_c0: O-Succinylbenzoate:CoA ligase (AMP-forming) | H + CoA + ATP + Succinylbenzoate ⇌ PPi + AMP + Succinylbenzoyl-CoA | cytosol | 6.2.1.26 | - | -
rxn05024_c0: rxn05024 | H + Succinylbenzoyl-CoA → H2O + 1_4-Dihydroxy-2-naphthoyl-CoA | cytosol | 4.1.3.36 | - | -
rxn05023_c0: rxn05023 | H2O + 1_4-Dihydroxy-2-naphthoyl-CoA → H + CoA + 1-4-Dihydroxy-2-naphthoate | cytosol | 3.1.2.28 | - | -
rxn01258_c0: Chorismate hydroxymutase | Chorismate ⇌ Isochorismate | cytosol | 5.4.4.2, 5.4.99.6 | - | -
rxn11702_c0: 2-succinyl-5-enolpyruvyl-6-hydroxy-3-cyclohexene-1-carboxylate | H + 2-Oxoglutarate + Isochorismate → CO2 + 2-Succinyl-5-enolpyruvyl-6-hydroxy-3-cyclohexene-1-carboxylate | cytosol | 2.2.1.9 | - | -
rxn11703_c0: 2-succinyl-6-hydroxy-2,4-cyclohexadiene-1-carboxylate synthase | 2-Succinyl-5-enolpyruvyl-6-hydroxy-3-cyclohexene-1-carboxylate → Pyruvate + SHCHC | cytosol | 4.2.99.20 | - | -

Genes: mmp1072, mmp1216, mmp1527, mmp0543, mmp1288, mmp1552, mmp0388, mmp0497